One subsystem of XR_BR (itsamit/BovineGut), a genome-scale metabolic model of an organism or community that the file does not name: 34 reactions and 14 genes.
The model file names no subsystems; reactions are grouped by the subsystem or pathway that their identifiers have in BiGG, VMH, KEGG or MetaCyc, so a group may be only a fragment of its pathway.

reaction | equation | compartment | EC | gene rule | PMID
CTP:3-deoxy-D-manno-octulosonate cytidylyltransferase | KDO + CTP → CMP-KDO + PPi + H+ | c0br | 2.7.7.38 | fig|6666666.1104739.peg.266 | -
CMP 3 deoxy D manno oct 2 ulosonate KDO lipid IVA 3 deoxy D manno oct 2 ulosonate transferase | KDO-lipid IV(A) + CMP-KDO → H+ + kdo2-lipid iva + CMP | c0br | 2.4.99.13 | unknown gene | -
Endotoxin Synthesis (lauroyl transferase) | Dodecanoyl-ACP + kdo2-lipid iva → Lauroyl-KDO2-lipid IV(A) + ACP | c0br | 2.3.1.-, 2.3.1.241 | unknown gene | -
Endotoxin Synthesis (myristoyl transferase) | Myristoyl-ACP + Lauroyl-KDO2-lipid IV(A) → kdo2-lipid a + ACP | c0br | 2.3.1.- | unknown gene | -
CMP 3 deoxy D manno oct 2 ulosonate lipid IVA 3 deoxy D manno oct 2 ulosonate transferase | CMP-KDO + Lipid IV(A) → KDO-lipid IV(A) + H+ + CMP | c0br | 2.4.99.12 | unknown gene | -
3 Hydroxytetradecanoly acyl carrier protein UDP N acetyl glucosamine 3 O 3 hydroxytetradecanoyltransferase | H+ + HMA + UDP-N-acetylglucosamine → UDP-3-O-(beta-hydroxymyristoyl)-N-acetylglucosamine + ACP | c0br | 2.3.1.129 | unknown gene | -
UDP 3 O 3R 3 hydroxymyristoyl N acetylglucosamine amidohydrolase | H2O + UDP-3-O-(beta-hydroxymyristoyl)-N-acetylglucosamine → UDP-3-O-(beta-hydroxymyristoyl)-D-glucosamine + Acetate | c0br | 3.5.1.108 | unknown gene | -
3R 3 hydroxymyristoyl acyl carrier protein UDP 3 O 3R 3 hydroxymyristoyl alpha D glucosamine N acetyltransferase | UDP-3-O-(beta-hydroxymyristoyl)-D-glucosamine + HMA → UDP-2,3-bis(3-hydroxytetradecanoyl)glucosamine + ACP | c0br | 2.3.1.191 | unknown gene | -
UDP 2 3 bis3R 3 hydroxymyristoyl alpha D glucosamine 2 3 bis3R 3 hydroxymyristoyl beta D glucosaminyl 1 phosphate phosphohydrolase | UDP-2,3-bis(3-hydroxytetradecanoyl)glucosamine + H2O → Lipid X + UMP + 2 H+ | c0br | 3.6.1.54 | unknown gene | -
UDP 2 3 bis3 hydroxytetradecanoylglucosamine 2 3 bis 3 hydroxytetradecanoyl alpha D glucosaminyl 1 phosphate 2 3 bis3 hydroxytetradecanoyl glucosaminyltransferase | Lipid X + UDP-2,3-bis(3-hydroxytetradecanoyl)glucosamine → Lipid A disaccharide + UDP | c0br | 2.4.1.182 | unknown gene | -
ATP 2 3 2 3 tetrakis3 hydroxytetradecanoyl D glucosaminyl beta D 1 6 glucosaminyl alpha phosphate 4 O phosphotransferase | Lipid A disaccharide + ATP → Lipid IV(A) + ADP + H+ | c0br | 2.7.1.130 | unknown gene | -
D glycero beta D manno heptose 7 phosphate aldose ketose isomerase | Sedoheptulose7-phosphate → D-Glycero-D-manno-heptose7-phosphate | c0br | 5.3.1.28 | unknown gene | -
ATP D glycero beta D manno heptose 7 phosphate 1 phosphotransferase | D-Glycero-D-manno-heptose7-phosphate + ATP → D-Glycero-D-manno-heptose1-7-bisphosphate + H+ + ADP | c0br | 2.7.1.167 | unknown gene | -
D glycero beta D manno heptose 1 7 bisphosphate 7 phosphohydrolase | H2O + D-Glycero-D-manno-heptose1-7-bisphosphate → D-Glycero-D-manno-heptose1-phosphate + Phosphate | c0br | 3.1.3.82 | unknown gene | -
ATP D glycero beta D manno heptose 1 phosphate adenylyltransferase | D-Glycero-D-manno-heptose1-phosphate + ATP → ADP-D-glycero-D-manno-heptose + PPi | c0br | 2.7.7.70 | unknown gene | -
ADP-D-glycero-D-manno-heptose 6-epimerase | ADP-D-glycero-D-manno-heptose → ADP-L-glycero-D-manno-heptose | c0br | 5.1.3.20 | unknown gene | -
phosphoenolpyruvate D arabinose 5 phosphate C 1 carboxyvinyltransferase phosphate hydrolysing 2 carboxy 2 oxoethyl forming | H2O + Phosphoenolpyruvate + D-Arabinose5-phosphate → 3-Deoxy-D-manno-octulosonate8-phosphate + Phosphate | c0pr | 2.5.1.55, 4.1.2.16 | fig|6666666.670881.peg.1715 or fig|6666666.670881.peg.452 | -
3-Deoxy-D-manno-octulosonate-8-phosphate 8-phosphohydrolase | H2O + 3-Deoxy-D-manno-octulosonate8-phosphate → KDO + Phosphate | c0pr | 3.1.3.45 | fig|6666666.670881.peg.1274 | -
CTP:3-deoxy-D-manno-octulosonate cytidylyltransferase | CTP + KDO → CMP-KDO + PPi + H+ | c0pr | 2.7.7.38 | fig|6666666.670881.peg.1377 or fig|6666666.670881.peg.42 | -
CMP 3 deoxy D manno oct 2 ulosonate KDO lipid IVA 3 deoxy D manno oct 2 ulosonate transferase | KDO-lipid IV(A) + CMP-KDO → H+ + CMP + kdo2-lipid iva | c0pr | 2.4.99.13 | unknown gene | -
Endotoxin Synthesis (lauroyl transferase) | kdo2-lipid iva + Dodecanoyl-ACP → Lauroyl-KDO2-lipid IV(A) + ACP | c0pr | 2.3.1.-, 2.3.1.241 | fig|6666666.670881.peg.3048 | -
Endotoxin Synthesis (myristoyl transferase) | Lauroyl-KDO2-lipid IV(A) + Myristoyl-ACP → kdo2-lipid a + ACP | c0pr | 2.3.1.- | unknown gene | -
CMP 3 deoxy D manno oct 2 ulosonate lipid IVA 3 deoxy D manno oct 2 ulosonate transferase | Lipid IV(A) + CMP-KDO → CMP + KDO-lipid IV(A) + H+ | c0pr | 2.4.99.12 | unknown gene | -
3 Hydroxytetradecanoly acyl carrier protein UDP N acetyl glucosamine 3 O 3 hydroxytetradecanoyltransferase | UDP-N-acetylglucosamine + H+ + HMA → UDP-3-O-(beta-hydroxymyristoyl)-N-acetylglucosamine + ACP | c0pr | 2.3.1.129 | fig|6666666.670881.peg.1945 or fig|6666666.670881.peg.728 | -
UDP 3 O 3R 3 hydroxymyristoyl N acetylglucosamine amidohydrolase | UDP-3-O-(beta-hydroxymyristoyl)-N-acetylglucosamine + H2O ⇌ Acetate + UDP-3-O-(beta-hydroxymyristoyl)-D-glucosamine | c0pr | 3.5.1.108 | fig|6666666.670881.peg.729 | -
3R 3 hydroxymyristoyl acyl carrier protein UDP 3 O 3R 3 hydroxymyristoyl alpha D glucosamine N acetyltransferase | UDP-3-O-(beta-hydroxymyristoyl)-D-glucosamine + HMA → UDP-2,3-bis(3-hydroxytetradecanoyl)glucosamine + ACP | c0pr | 2.3.1.191 | fig|6666666.670881.peg.730 | -
UDP 2 3 bis3 hydroxytetradecanoylglucosamine 2 3 bis 3 hydroxytetradecanoyl alpha D glucosaminyl 1 phosphate 2 3 bis3 hydroxytetradecanoyl glucosaminyltransferase | UDP-2,3-bis(3-hydroxytetradecanoyl)glucosamine + Lipid X ⇌ UDP + Lipid A disaccharide | c0pr | 2.4.1.182 | fig|6666666.670881.peg.18 | -
ATP 2 3 2 3 tetrakis3 hydroxytetradecanoyl D glucosaminyl beta D 1 6 glucosaminyl alpha phosphate 4 O phosphotransferase | Lipid A disaccharide + ATP ⇌ Lipid IV(A) + ADP + H+ | c0pr | 2.7.1.130 | fig|6666666.670881.peg.309 | -
UDP 2 3 bis3R 3 hydroxymyristoyl alpha D glucosamine 2 3 bis3R 3 hydroxymyristoyl beta D glucosaminyl 1 phosphate phosphohydrolase | H2O + UDP-2,3-bis(3-hydroxytetradecanoyl)glucosamine → 2 H+ + UMP + Lipid X | c0pr | 3.6.1.54 | fig|6666666.670881.peg.2363 | -
D glycero beta D manno heptose 7 phosphate aldose ketose isomerase | Sedoheptulose7-phosphate → D-Glycero-D-manno-heptose7-phosphate | c0pr | 5.3.1.28 | unknown gene | -
ATP D glycero beta D manno heptose 7 phosphate 1 phosphotransferase | D-Glycero-D-manno-heptose7-phosphate + ATP → D-Glycero-D-manno-heptose1-7-bisphosphate + H+ + ADP | c0pr | 2.7.1.167 | unknown gene | -
D glycero beta D manno heptose 1 7 bisphosphate 7 phosphohydrolase | D-Glycero-D-manno-heptose1-7-bisphosphate + H2O → D-Glycero-D-manno-heptose1-phosphate + Phosphate | c0pr | 3.1.3.82 | unknown gene | -
ATP D glycero beta D manno heptose 1 phosphate adenylyltransferase | D-Glycero-D-manno-heptose1-phosphate + ATP → PPi + ADP-D-glycero-D-manno-heptose | c0pr | 2.7.7.70 | unknown gene | -
ADP-D-glycero-D-manno-heptose 6-epimerase | ADP-D-glycero-D-manno-heptose → ADP-L-glycero-D-manno-heptose | c0pr | 5.1.3.20 | unknown gene | -

Subsystem: Lipopolysaccharide biosynthesis